A KEGG organism pathway
Organism: Acinetobacter junii (Prokaryotes > Bacteria > other Gammaproteobacteria > Acinetobacter)
Derived from the reference map by orthology, which does not show that the pathway is active here.
Only part of this genome's gene assignments is listed here. (part 5 of 6)

## Further reactions
* 1-Dephospho-KDO2-lipid A <=> 1-PEtN-KDO2-lipid A. Phosphatidylethanolamine + 1-Dephospho-KDO2-lipid A <=> Diacylglycerol + 1-PEtN-KDO2-lipid A (R12202, EC 2.7.8.43). Catalysed by lipid A ethanolaminephosphotransferase: BVL33_13870.
* Precursor Z <=> Molybdopterin. Precursor Z + 2 Thiocarboxy-[sulfur-carrier protein] <=> Molybdopterin + 2 Sulfur-carrier protein (R09395, EC 2.8.1.12). Catalysed by molybdopterin synthase catalytic subunit: BVL33_09175.
* Uracil <=> (Z)-3-Ureidoacrylate peracid. Uracil + Reduced FMN + Oxygen <=> (Z)-3-Ureidoacrylate peracid + FMN (R09936, EC 1.14.99.46). Catalysed by flavin reductase: BVL33_09750.
* L-Serine <=> Pyruvate. L-Serine <=> Pyruvate + Ammonia (R00220, EC 4.3.1.17, 4.3.1.19). Catalysed by L-serine dehydratase: BVL33_11890; threonine dehydratase: BVL33_10230.
* dTDP-glucose <=> dTDP-4-oxo-6-deoxy-D-glucose. dTDP-glucose <=> dTDP-4-oxo-6-deoxy-D-glucose + H2O (R06513, EC 4.2.1.46). Catalysed by dTDP-glucose 4,6-dehydratase: BVL33_00940.
* (S)-Malate <=> Pyruvate + CO2. (S)-Malate + NADP+ <=> Pyruvate + CO2 + NADPH + H+ (R00216, EC 1.1.1.40). Catalysed by malate dehydrogenase (oxaloacetate-decarboxylating)(NADP+): BVL33_12375.
* Dihydrolipoylprotein <=> Lipoylprotein. Dihydrolipoylprotein + NAD+ <=> Lipoylprotein + NADH + H+ (R03815, EC 1.8.1.4). Catalysed by dihydrolipoyl dehydrogenase: BVL33_13570.
* UDP-alpha-D-galactose <=> UDP-glucose. UDP-glucose <=> UDP-alpha-D-galactose (R00291, EC 5.1.3.2). Catalysed by UDP-glucose 4-epimerase: BVL33_09215.
* sn-Glycerol 3-phosphate <=> 1-Acyl-sn-glycerol 3-phosphate. sn-Glycerol 3-phosphate + Acyl-CoA <=> 1-Acyl-sn-glycerol 3-phosphate + CoA (R00851, EC 2.3.1.15). Catalysed by glycerol-3-phosphate O-acyltransferase: BVL33_03325.
* (S)-1-Pyrroline-5-carboxylate <=> L-Proline. L-Proline + NAD+ <=> (S)-1-Pyrroline-5-carboxylate + NADH + H+ (R01248, EC 1.5.1.2). Catalysed by pyrroline-5-carboxylate reductase: BVL33_04820.
* L-Arogenate <=> L-Phenylalanine. L-Arogenate <=> L-Phenylalanine + H2O + CO2 (R00691, EC 4.2.1.51). Catalysed by chorismate mutase / prephenate dehydratase: BVL33_10720.
* D-Glucose 1-phosphate <=> D-Glucose 6-phosphate (R08639, EC 5.4.2.2). Catalysed by phosphomannomutase / phosphoglucomutase: BVL33_06265.
* Hexadecanoic acid <=> Palmitoyl-CoA. ATP + Hexadecanoic acid + CoA <=> AMP + Palmitoyl-CoA + Diphosphate (R01280, EC 6.2.1.3). Catalysed by long-chain-fatty-acid---CoA ligase: BVL33_00100.
* Ubiquinone + NADH + H+ => Ubiquinol + NAD+. Ubiquinone + NADH + H+ + 4 H+ <=> Ubiquinol + NAD+ + 4 H+ (R11945, EC 7.1.1.2). Catalysed by NADH-quinone oxidoreductase subunit G: BVL33_05305; NADH-quinone oxidoreductase subunit J: BVL33_05320; NADH-quinone oxidoreductase subunit N: BVL33_05340; NADH-quinone oxidoreductase subunit C/D: BVL33_05290.
* D-Ribose 5-phosphate <=> 5-Phospho-alpha-D-ribose 1-diphosphate. ATP + D-Ribose 5-phosphate <=> AMP + 5-Phospho-alpha-D-ribose 1-diphosphate (R01049, EC 2.7.6.1). Catalysed by ribose-phosphate pyrophosphokinase: BVL33_05120, BVL33_05810.
* 2-Oxoadipate <=> Glutaryl-CoA. 2-Oxoadipate + CoA + NAD+ <=> Glutaryl-CoA + CO2 + NADH + H+ (R01933, EC 1.2.1.-). Catalysed by dihydrolipoyl dehydrogenase: BVL33_13570; 2-oxoglutarate dehydrogenase E2 component (dihydrolipoamide succinyltransferase): BVL33_13575.
* Malonyl-[acyl-carrier protein] + Hexadecanoyl-[acp] <=> 3-Oxostearoyl-[acp]. Hexadecanoyl-[acp] + Malonyl-[acyl-carrier protein] <=> 3-Oxostearoyl-[acp] + Acyl-carrier protein + CO2 (R07762, EC 2.3.1.41). Catalysed by 3-oxoacyl-[acyl-carrier-protein] synthase I: BVL33_06145.
* 3-Oxostearoyl-[acp] <=> (3R)-3-Hydroxyoctadecanoyl-[acyl-carrier protein]. 3-Oxostearoyl-[acp] + NADPH + H+ <=> (3R)-3-Hydroxyoctadecanoyl-[acyl-carrier protein] + NADP+ (R07763, EC 1.1.1.100). Catalysed by 3-oxoacyl-[acyl-carrier protein] reductase: BVL33_01580, BVL33_05740, BVL33_05765, BVL33_11700.
* (3R)-3-Hydroxyoctadecanoyl-[acyl-carrier protein] <=> (2E)-Octadecenoyl-[acp]. (3R)-3-Hydroxyoctadecanoyl-[acyl-carrier protein] <=> (2E)-Octadecenoyl-[acp] + H2O (R07764, EC 2.3.1.-, 4.2.1.-). Catalysed by 3-hydroxyacyl-[acyl-carrier-protein] dehydratase: BVL33_09320.
* (2E)-Octadecenoyl-[acp] <=> Octadecanoyl-[acyl-carrier protein]. (2E)-Octadecenoyl-[acp] + NADH + H+ <=> Octadecanoyl-[acyl-carrier protein] + NAD+ (R07765, EC 1.3.1.9). Catalysed by enoyl-[acyl-carrier protein] reductase I: BVL33_04045.
* Retinol <=> Retinal. Retinol + NAD+ <=> Retinal + NADH + H+ (R02124, EC 1.1.1.1). Catalysed by alcohol dehydrogenase: BVL33_09010, BVL33_13690; S-(hydroxymethyl)glutathione dehydrogenase / alcohol dehydrogenase: BVL33_08680.
* Pantetheine 4'-phosphate <=> Dephospho-CoA. Dephospho-CoA + H2O <=> Pantetheine 4'-phosphate + AMP (R03036, EC 3.6.1.9). Catalysed by nucleoside triphosphate diphosphatase: BVL33_04665.
* Acetoacetyl-CoA <=> Acetoacetate. Succinyl-CoA + Acetoacetate <=> Succinate + Acetoacetyl-CoA (R00410, EC 2.8.3.5). Catalysed by 3-oxoacid CoA-transferase subunit A: BVL33_09780; 3-oxoacid CoA-transferase subunit B: BVL33_09785.
* (S)-3-Hydroxybutanoyl-CoA <=> (R)-3-Hydroxybutanoyl-CoA (R03276, EC 5.1.2.3). Catalysed by 3-hydroxyacyl-CoA dehydrogenase / enoyl-CoA hydratase / 3-hydroxybutyryl-CoA epimerase: BVL33_14410; 3-hydroxyacyl-CoA dehydrogenase / enoyl-CoA hydratase / 3-hydroxybutyryl-CoA epimerase / enoyl-CoA isomerase: BVL33_15885.
* (R)-3-Hydroxybutanoyl-CoA <=> Poly-beta-hydroxybutyrate. n (R)-3-Hydroxybutanoyl-CoA <=> Poly-beta-hydroxybutyrate + n CoA (R04254, EC 2.3.1.304). Catalysed by poly[(R)-3-hydroxyalkanoate] polymerase subunit PhaC: BVL33_04115.
* 3-Oxopropanoate <=> beta-Alanine. beta-Alanine + 2-Oxoglutarate <=> 3-Oxopropanoate + L-Glutamate (R00908, EC 2.6.1.19). Catalysed by 4-aminobutyrate aminotransferase: BVL33_02410.
* Propanoyl-CoA <=> Propanoyl phosphate. Propanoyl-CoA + Orthophosphate <=> Propanoyl phosphate + CoA (R00921, EC 2.3.1.8). Catalysed by phosphate acetyltransferase: BVL33_03790.
* Propanoyl-CoA <=> 2-Methylacetoacetyl-CoA. Propanoyl-CoA + Acetyl-CoA <=> CoA + 2-Methylacetoacetyl-CoA (R00927, EC 2.3.1.16). Catalysed by acetyl-CoA acyltransferase: BVL33_15890.
* Fumarate <=> L-Aspartate. L-Aspartate <=> Fumarate + Ammonia (R00490, EC 4.3.1.1). Catalysed by aspartate ammonia-lyase: aspA (BVL33_13325).
* L-Glutamate <=> L-Glutamine. L-Glutamine + H2O <=> L-Glutamate + Ammonia (R00256, EC 3.5.1.38, 6.3.5.5). Catalysed by carbamoyl-phosphate synthase large subunit: carB; carbamoyl-phosphate synthase small subunit: BVL33_13465; glutamin-(asparagin-)ase: BVL33_11525.
* 2-Oxoglutaramate <=> 2-Oxoglutarate. 2-Oxoglutaramate + H2O <=> 2-Oxoglutarate + Ammonia (R00269, EC 3.5.1.3). Catalysed by omega-amidase: BVL33_00815.
* L-Glutamate <=> D-Glutamate (R00260, EC 5.1.1.3). Catalysed by glutamate racemase: BVL33_15505.
* 2-Oxoglutarate <=> L-Glutamate. 2 L-Glutamate + NADP+ <=> L-Glutamine + 2-Oxoglutarate + NADPH + H+ (R00114, EC 1.4.1.13). Catalysed by glutamate synthase (NADPH) large chain: BVL33_02850; glutamate synthase (NADPH) small chain: BVL33_02855.
* L-Glutamate <=> (S)-1-Pyrroline-5-carboxylate. (S)-1-Pyrroline-5-carboxylate + NAD+ + 2 H2O <=> L-Glutamate + NADH + H+ (R00707, EC 1.2.1.88). Catalysed by RHH-type transcriptional regulator, proline utilization regulon repressor / proline dehydrogenase / delta 1-pyrroline-5-carboxylate dehydrogenase: putA.
* 2-Oxoglutarate <=> L-Glutamate. L-Glutamate + NAD+ + H2O <=> 2-Oxoglutarate + Ammonia + NADH + H+ (R00243, EC 1.4.1.3). Catalysed by glutamate dehydrogenase (NAD(P)+): BVL33_06515, BVL33_08305.
* Glyoxylate <=> Glycolate. Glycolate + NADP+ <=> Glyoxylate + NADPH + H+ (R00465, EC 1.1.1.79). Catalysed by glyoxylate/hydroxypyruvate/2-ketogluconate reductase: BVL33_07475.
* (4R)-4-Hydroxy-2-oxoglutarate <=> L-erythro-4-Hydroxyglutamate. L-erythro-4-Hydroxyglutamate + 2-Oxoglutarate <=> (4R)-4-Hydroxy-2-oxoglutarate + L-Glutamate (R05052, EC 2.6.1.1). Catalysed by aspartate aminotransferase: BVL33_07125.
* L-erythro-4-Hydroxyglutamate <=> L-1-Pyrroline-3-hydroxy-5-carboxylate. L-1-Pyrroline-3-hydroxy-5-carboxylate + NAD+ + 2 H2O <=> L-erythro-4-Hydroxyglutamate + NADH + H+ (R04444, EC 1.2.1.88). Catalysed by RHH-type transcriptional regulator, proline utilization regulon repressor / proline dehydrogenase / delta 1-pyrroline-5-carboxylate dehydrogenase: putA.
* L-erythro-4-Hydroxyglutamate <=> L-1-Pyrroline-3-hydroxy-5-carboxylate. L-1-Pyrroline-3-hydroxy-5-carboxylate + NADP+ + 2 H2O <=> L-erythro-4-Hydroxyglutamate + NADPH + H+ (R04445, EC 1.2.1.88). Catalysed by RHH-type transcriptional regulator, proline utilization regulon repressor / proline dehydrogenase / delta 1-pyrroline-5-carboxylate dehydrogenase: putA.
* L-erythro-4-Hydroxyglutamate <=> L-4-Hydroxyglutamate semialdehyde. L-erythro-4-Hydroxyglutamate + NADH + H+ <=> L-4-Hydroxyglutamate semialdehyde + NAD+ + H2O (R05051, EC 1.2.1.88). Catalysed by RHH-type transcriptional regulator, proline utilization regulon repressor / proline dehydrogenase / delta 1-pyrroline-5-carboxylate dehydrogenase: putA.
* Hydroxypyruvate <=> 2-Hydroxy-3-oxopropanoate (R01394, EC 5.3.1.22). Catalysed by hydroxypyruvate isomerase: BVL33_04620.
* Pyruvate <=> (S)-Lactate. (S)-Lactate + 2 Ferricytochrome c <=> Pyruvate + 2 Ferrocytochrome c + 2 H+ (R00196, EC 1.1.2.3). Catalysed by L-lactate dehydrogenase (cytochrome): lldD (BVL33_08620).
* Acetate <=> Acetyl adenylate. ATP + Acetate <=> Diphosphate + Acetyl adenylate (R00316, EC 6.2.1.1). Catalysed by acetyl-CoA synthetase: BVL33_02290.
* Acetyl adenylate <=> Acetyl-CoA. Acetyl adenylate + CoA <=> AMP + Acetyl-CoA (R00236, EC 6.2.1.1). Catalysed by acetyl-CoA synthetase: BVL33_02290.
* Acetaldehyde <=> Acetate. Acetaldehyde + NADP+ + H2O <=> Acetate + NADPH + H+ (R00711, EC 1.2.1.-). Catalysed by aldehyde dehydrogenase: BVL33_10025.
* (R)-Lactate <=> Methylglyoxal. (R)-Lactate <=> Methylglyoxal + H2O (R09796, EC 4.2.1.130). Catalysed by D-lactate dehydratase / protein deglycase: BVL33_10040.
* Pyruvate <=> Acetyl-CoA. Pyruvate + CoA + NAD+ <=> Acetyl-CoA + CO2 + NADH + H+ (R00209, EC 1.2.1.104). Catalysed by pyruvate dehydrogenase E1 component: BVL33_02180; dihydrolipoyl dehydrogenase: BVL33_13570; pyruvate dehydrogenase E2 component (dihydrolipoyllysine-residue acetyltransferase): BVL33_02185.
* Pyruvate <=> (R)-Lactate. (R)-Lactate + NAD+ <=> Pyruvate + NADH + H+ (R00704, EC 1.1.1.28). Catalysed by D-lactate dehydrogenase (quinone): BVL33_08630.
* Pyruvate <=> L-Cysteine. L-Cysteine + H2O <=> Hydrogen sulfide + Pyruvate + Ammonia (R00782, EC 4.4.1.13). Catalysed by cysteine-S-conjugate beta-lyase: BVL33_03365.
* L-Cystine <=> Thiocysteine. L-Cystine + H2O <=> Pyruvate + Ammonia + Thiocysteine (R02408, EC 4.4.1.13). Catalysed by cysteine-S-conjugate beta-lyase: BVL33_03365.
* L-Cysteate <=> 3-Sulfopyruvate. L-Cysteate + 2-Oxoglutarate <=> 3-Sulfopyruvate + L-Glutamate (R02433, EC 2.6.1.1). Catalysed by aspartate aminotransferase: BVL33_07125.
* D-Alanine <=> D-Alanyl-D-alanine. ATP + 2 D-Alanine <=> ADP + Orthophosphate + D-Alanyl-D-alanine (R01150, EC 6.3.2.4). Catalysed by D-alanine-D-alanine ligase: BVL33_02145.
* Pyruvate <=> Mercaptopyruvate. Mercaptopyruvate + Thioredoxin <=> Hydrogen sulfide + Pyruvate + Thioredoxin disulfide (R03105, EC 2.8.1.2). Catalysed by thiosulfate/3-mercaptopyruvate sulfurtransferase: BVL33_01820.
* 3-Sulfinylpyruvate <=> 3-Sulfino-L-alanine. 3-Sulfino-L-alanine + 2-Oxoglutarate <=> 3-Sulfinylpyruvate + L-Glutamate (R02619, EC 2.6.1.1). Catalysed by aspartate aminotransferase: BVL33_07125.
* L-Cysteine + [Enzyme]-cysteine <=> [Enzyme]-S-sulfanylcysteine. [Enzyme]-cysteine + L-Cysteine <=> [Enzyme]-S-sulfanylcysteine + L-Alanine (R07460, EC 2.8.1.7). Catalysed by cysteine desulfurase: BVL33_11805.
* Pyruvate <=> (R)-Lactate. (R)-Lactate + Quinone <=> Pyruvate + Hydroquinone (R11591, EC 1.1.5.12). Catalysed by D-lactate dehydrogenase (quinone): BVL33_08630.
* Mercaptopyruvate <=> L-Cysteine. L-Cysteine + 2-Oxoglutarate <=> Mercaptopyruvate + Glutamate (R00896, EC 2.6.1.1). Catalysed by aspartate aminotransferase: BVL33_07125.
* Oxaloacetate <=> L-Aspartate. L-Aspartate + H2O + Oxygen <=> Oxaloacetate + Ammonia + Hydrogen peroxide (R00357, EC 1.4.3.16). Catalysed by L-aspartate oxidase: BVL33_07055.
* 2-Oxoglutarate <=> Succinyl-CoA. 2-Oxoglutarate + CoA + NAD+ <=> Succinyl-CoA + CO2 + NADH + H+ (R08549, EC 1.2.1.105). Catalysed by 2-oxoglutarate dehydrogenase E1 component: BVL33_13580; dihydrolipoyl dehydrogenase: BVL33_13570; 2-oxoglutarate dehydrogenase E2 component (dihydrolipoamide succinyltransferase): BVL33_13575.
* D-Glutamate <=> D-Glutamine. D-Glutamine + H2O <=> D-Glutamate + Ammonia (R01579, EC 3.5.1.38). Catalysed by glutamin-(asparagin-)ase: BVL33_11525.
* 2-Methylpropanoyl-CoA <=> 2-Methylprop-2-enoyl-CoA. 2-Methylpropanoyl-CoA + Acceptor <=> 2-Methylprop-2-enoyl-CoA + Reduced acceptor (R02661, EC 1.3.8.7). Catalysed by acyl-CoA dehydrogenase: BVL33_01335, BVL33_09345, BVL33_14950, BVL33_14955.
* 2-Methylprop-2-enoyl-CoA <=> (S)-3-Hydroxyisobutyryl-CoA. 2-Methylprop-2-enoyl-CoA + H2O <=> (S)-3-Hydroxyisobutyryl-CoA (R04224, EC 4.2.1.17). Catalysed by 3-hydroxyacyl-CoA dehydrogenase / enoyl-CoA hydratase / 3-hydroxybutyryl-CoA epimerase: BVL33_14410; 3-hydroxyacyl-CoA dehydrogenase / enoyl-CoA hydratase / 3-hydroxybutyryl-CoA epimerase / enoyl-CoA isomerase: BVL33_15885.
* (S)-3-Hydroxyisobutyrate <=> (S)-Methylmalonate semialdehyde. (S)-3-Hydroxyisobutyrate + NAD+ <=> (S)-Methylmalonate semialdehyde + NADH + H+ (R05066, EC 1.1.1.31). Catalysed by 3-hydroxyisobutyrate dehydrogenase: BVL33_09515.
* (9Z,12Z,15Z)-Octadecatrienoic acid <=> Phosphatidylcholine. Phosphatidylcholine + H2O <=> 1-Acyl-sn-glycero-3-phosphocholine + (9Z,12Z,15Z)-Octadecatrienoic acid (R07859, EC 3.1.1.4). Catalysed by phospholipase A1/A2: BVL33_10250.
* (9Z,12Z,15Z)-Octadecatrienoic acid <=> Phosphatidylcholine. Phosphatidylcholine + H2O <=> 2-Acyl-sn-glycero-3-phosphocholine + (9Z,12Z,15Z)-Octadecatrienoic acid (R07860, EC 3.1.1.32). Catalysed by phospholipase A1/A2: BVL33_10250.
* D-Phenylalanine <=> Phenylpyruvate. D-Phenylalanine + H2O + Quinone <=> Phenylpyruvate + Ammonia + Hydroquinone (R01374, EC 1.4.5.1). Catalysed by D-amino-acid dehydrogenase: BVL33_09230.
* Phenylpyruvate <=> 2-Hydroxyphenylacetate. Phenylpyruvate + Oxygen <=> 2-Hydroxyphenylacetate + CO2 (R01372, EC 1.13.11.27). Catalysed by 4-hydroxyphenylpyruvate dioxygenase: BVL33_09055.
* 2-Phenylacetamide <=> Phenylacetic acid. 2-Phenylacetamide + H2O <=> Phenylacetic acid + Ammonia (R02540, EC 3.5.1.4). Catalysed by amidase: BVL33_09095.
* Itaconate <=> Itaconyl-CoA. ATP + Itaconate + CoA <=> ADP + Orthophosphate + Itaconyl-CoA (R02404, EC 6.2.1.5). Catalysed by succinyl-CoA synthetase alpha subunit: BVL33_13560; succinyl-CoA synthetase beta subunit: BVL33_13565.
* GTP <=> GMP. GTP + H2O <=> GMP + Diphosphate (R00426, EC 3.6.1.9). Catalysed by nucleoside triphosphate diphosphatase: BVL33_04665.
* GTP <=> Guanosine 3'-diphosphate 5'-triphosphate. ATP + GTP <=> AMP + Guanosine 3'-diphosphate 5'-triphosphate (R00429, EC 2.7.6.5). Catalysed by GTP pyrophosphokinase: BVL33_04655; GTP diphosphokinase / guanosine-3',5'-bis(diphosphate) 3'-diphosphatase: BVL33_02925, BVL33_10365.
* Guanosine 3'-diphosphate 5'-triphosphate <=> Guanosine 3',5'-bis(diphosphate). Guanosine 3'-diphosphate 5'-triphosphate + H2O <=> Guanosine 3',5'-bis(diphosphate) + Orthophosphate (R03409, EC 3.6.1.11, 3.6.1.40). Catalysed by exopolyphosphatase / guanosine-5'-triphosphate,3'-diphosphate pyrophosphatase: BVL33_04805.
* Guanosine 3',5'-bis(diphosphate) <=> GDP. Guanosine 3',5'-bis(diphosphate) + H2O <=> GDP + Diphosphate (R00336, EC 3.1.7.2). Catalysed by GTP diphosphokinase / guanosine-3',5'-bis(diphosphate) 3'-diphosphatase: BVL33_02925, BVL33_10365.
* GTP <=> 3',5'-Cyclic GMP. GTP <=> 3',5'-Cyclic GMP + Diphosphate (R00434, EC 4.6.1.1). Catalysed by adenylate cyclase: BVL33_11835.
* Guanine <=> GMP. GMP + Diphosphate <=> Guanine + 5-Phospho-alpha-D-ribose 1-diphosphate (R01229, EC 2.4.2.22, 2.4.2.8). Catalysed by hypoxanthine phosphoribosyltransferase: BVL33_01375; xanthine phosphoribosyltransferase: BVL33_15080.
* Xanthine <=> Xanthosine 5'-phosphate. Xanthosine 5'-phosphate + Diphosphate <=> Xanthine + 5-Phospho-alpha-D-ribose 1-diphosphate (R02142, EC 2.4.2.22, 2.4.2.8). Catalysed by hypoxanthine phosphoribosyltransferase: BVL33_01375; xanthine phosphoribosyltransferase: BVL33_15080.
* Xanthosine 5'-phosphate <=> Xanthosine. Xanthosine 5'-phosphate + H2O <=> Xanthosine + Orthophosphate (R02719, EC 3.1.3.5). Catalysed by 5'-nucleotidase: BVL33_13825, BVL33_14530; 5'/3'-nucleotidase: BVL33_07650.
* Xanthosine <=> Xanthine. Xanthosine + Orthophosphate <=> Xanthine + alpha-D-Ribose 1-phosphate (R02297, EC 2.4.2.1). Catalysed by purine/pyrimidine-nucleoside phosphorylase: BVL33_15810.
* dGTP <=> dGMP. dGTP + H2O <=> dGMP + Diphosphate (R01855, EC 3.6.1.-). Catalysed by XTP/dITP diphosphohydrolase: BVL33_03705.
* dGTP <=> Deoxyguanosine. dGTP + H2O <=> Deoxyguanosine + Triphosphate (R01856, EC 3.1.5.1). Catalysed by dGTPase: BVL33_06920.
* Deoxyguanosine <=> dGMP. dGMP + H2O <=> Deoxyguanosine + Orthophosphate (R01968, EC 3.1.3.5). Catalysed by 5'-nucleotidase: BVL33_13825, BVL33_14530; 5'/3'-nucleotidase: BVL33_07650.
* Tetrahydrofolate <=> 10-Formyltetrahydrofolate. 10-Formyltetrahydrofolate + H2O <=> Formate + Tetrahydrofolate (R00944, EC 3.5.1.10). Catalysed by formyltetrahydrofolate deformylase: BVL33_15125.
* Tetrahydrofolate <=> 5,10-Methenyltetrahydrofolate. 5'-Phosphoribosylglycinamide + 5,10-Methenyltetrahydrofolate + H2O <=> 5'-Phosphoribosyl-N-formylglycinamide + Tetrahydrofolate (R04326, EC 2.1.2.2). Catalysed by phosphoribosylglycinamide formyltransferase 1: BVL33_06815.
* L-Methionine <=> Methanethiol. O-Acetyl-L-homoserine + Methanethiol <=> L-Methionine + Acetate (R00651, EC 2.5.1.49). Catalysed by O-acetylhomoserine (thiol)-lyase: BVL33_02660.
* Thiosulfate <=> Sulfite. Thiosulfate + Cyanide ion <=> Sulfite + Thiocyanate (R01931, EC 2.8.1.1). Catalysed by thiosulfate/3-mercaptopyruvate sulfurtransferase: BVL33_01820.
* P1,P4-Bis(5'-adenosyl)tetraphosphate <=> ADP. P1,P4-Bis(5'-adenosyl)tetraphosphate + H2O <=> 2 ADP (R00125, EC 3.6.1.41). Catalysed by bis(5'-nucleosyl)-tetraphosphatase (symmetrical): BVL33_14825.
* Adenosine <=> Adenine. Adenosine + Orthophosphate <=> Adenine + alpha-D-Ribose 1-phosphate (R01561, EC 2.4.2.1). Catalysed by purine-nucleoside/S-methyl-5'-thioadenosine phosphorylase / adenosine deaminase: BVL33_05870; purine/pyrimidine-nucleoside phosphorylase: BVL33_15810.
* ATP <=> AMP. ATP + H2O <=> AMP + Diphosphate (R00087, EC 3.6.1.9). Catalysed by nucleoside triphosphate diphosphatase: BVL33_04665.
* ATP <=> 3',5'-Cyclic AMP. ATP <=> 3',5'-Cyclic AMP + Diphosphate (R00089, EC 4.6.1.1). Catalysed by adenylate cyclase: BVL33_11835.
* 3',5'-Cyclic AMP <=> AMP. 3',5'-Cyclic AMP + H2O <=> AMP (R00191, EC 3.1.4.53). Catalysed by 3',5'-cyclic-AMP phosphodiesterase: BVL33_16140.
* dADP <=> dAMP. ATP + dAMP <=> ADP + dADP (R01547, EC 2.7.4.3). Catalysed by adenylate kinase: BVL33_12815.
* dAMP <=> Deoxyadenosine. dAMP + H2O <=> Deoxyadenosine + Orthophosphate (R02088, EC 3.1.3.5). Catalysed by 5'-nucleotidase: BVL33_13825, BVL33_14530; 5'/3'-nucleotidase: BVL33_07650.
* Dimethyl sulfone <=> Methanesulfonic acid. Dimethyl sulfone + 2 Reduced FMN + 2 Oxygen <=> Methanesulfonic acid + Formaldehyde + 2 FMN + 2 H2O (R10203, EC 1.14.14.35). Catalysed by dimethylsulfone monooxygenase: BVL33_02305.
* Methanesulfonic acid <=> Sulfite. Methanesulfonic acid + Reduced FMN + Oxygen <=> FMN + Sulfite + H2O + Formaldehyde (R10206, EC 1.14.14.34, 1.14.14.5). Catalysed by FMN reductase: BVL33_02310; alkanesulfonate monooxygenase: BVL33_01120.
* L-Methionine <=> L-Methionine S-oxide. L-Methionine + Thioredoxin disulfide + H2O <=> L-Methionine S-oxide + Thioredoxin (R02025, EC 1.8.4.14). Catalysed by L-methionine (R)-S-oxide reductase: BVL33_03930.
* Cob(I)yrinate a,c diamide <=> Adenosyl cobyrinate a,c diamide. Cob(I)yrinate a,c diamide + ATP <=> Adenosyl cobyrinate a,c diamide + Triphosphate (R05220, EC 2.5.1.17). Catalysed by cob(I)alamin adenosyltransferase: BVL33_14555.
* Hypoxanthine <=> Adenine. Adenine + H2O <=> Hypoxanthine + Ammonia (R01244, EC 3.5.4.2). Catalysed by adenine deaminase: BVL33_12240.
* IMP <=> Hypoxanthine. IMP + Diphosphate <=> Hypoxanthine + 5-Phospho-alpha-D-ribose 1-diphosphate (R01132, EC 2.4.2.8). Catalysed by hypoxanthine phosphoribosyltransferase: BVL33_01375.
* 3-Methyl-2-oxobutanoic acid <=> L-Valine. L-Valine + Pyruvate <=> 3-Methyl-2-oxobutanoic acid + L-Alanine (R01215, EC 2.6.1.66). Catalysed by alanine-synthesizing transaminase: BVL33_11515.
* D-Fructose 1-phosphate <=> Glycerone phosphate. D-Fructose 1-phosphate <=> Glycerone phosphate + D-Glyceraldehyde (R02568, EC 4.1.2.13). Catalysed by fructose-bisphosphate aldolase, class II: BVL33_10590.
* CTP <=> CMP. CTP + H2O <=> CMP + Diphosphate (R00515, EC 3.6.1.9, 3.6.1.-). Catalysed by nucleoside triphosphate diphosphatase: BVL33_04665; nucleoside triphosphate pyrophosphatase: BVL33_14020.
* CMP <=> Cytidine. CMP + H2O <=> Cytidine + Orthophosphate (R00511, EC 3.1.3.5). Catalysed by 5'-nucleotidase: BVL33_13825, BVL33_14530; 5'/3'-nucleotidase: BVL33_07650.
* Cytidine <=> Cytosine. Cytidine + Orthophosphate <=> Cytosine + alpha-D-Ribose 1-phosphate (R02296, EC 2.4.2.2). Catalysed by purine/pyrimidine-nucleoside phosphorylase: BVL33_15810.
* CDP <=> CMP. ATP + CMP <=> ADP + CDP (R00512, EC 2.7.4.25). Catalysed by CMP/dCMP kinase: BVL33_10460.
* dCTP <=> dUTP. dCTP + H2O <=> dUTP + Ammonia (R02325, EC 3.5.4.13). Catalysed by dCTP deaminase: BVL33_05490.
* dUDP <=> dUMP. ATP + dUMP <=> ADP + dUDP (R02098, EC 2.7.4.9). Catalysed by dTMP kinase: BVL33_07050.
* D-Serine <=> Pyruvate. D-Serine <=> Pyruvate + Ammonia (R00221, EC 4.3.1.18). Catalysed by D-serine dehydratase: BVL33_09155.
* L-Serine <=> Dehydroalanine. L-Serine <=> Dehydroalanine + H2O (R00590, EC 4.3.1.17). Catalysed by L-serine dehydratase: BVL33_11890.
* L-Serine <=> 5,10-Methylenetetrahydromethanopterin. L-Serine + 5,6,7,8-Tetrahydromethanopterin <=> 5,10-Methylenetetrahydromethanopterin + Glycine + H2O (R09099, EC 2.1.2.1). Catalysed by glycine hydroxymethyltransferase: glyA.
* N-Acetyl-D-glucosamine <=> N-Acetyl-alpha-D-glucosamine 1-phosphate. N-Acetyl-D-glucosamine + ATP <=> N-Acetyl-alpha-D-glucosamine 1-phosphate + ADP (R08968, EC 2.7.1.162, 2.7.1.-). Catalysed by N-acetylmuramate 1-kinase: BVL33_10575.
* Chitobiose <=> N-Acetyl-D-glucosamine. Chitobiose + H2O <=> 2 N-Acetyl-D-glucosamine (R00022, EC 3.2.1.52). Catalysed by beta-N-acetylhexosaminidase: BVL33_03815.
* Uroporphyrinogen I <=> Coproporphyrinogen I. Uroporphyrinogen I <=> Coproporphyrinogen I + 4 CO2 (R04972, EC 4.1.1.37). Catalysed by uroporphyrinogen decarboxylase: BVL33_12540.
* Heme <=> Heme O. Heme + H2O + trans,trans-Farnesyl diphosphate <=> Heme O + Diphosphate (R07411, EC 2.5.1.141). Catalysed by heme o synthase: BVL33_12120.
* Hydroxyproline <=> L-1-Pyrroline-3-hydroxy-5-carboxylate. Hydroxyproline + NAD+ <=> L-1-Pyrroline-3-hydroxy-5-carboxylate + NADH + H+ (R03291, EC 1.5.1.2). Catalysed by pyrroline-5-carboxylate reductase: BVL33_04820.
* Hydroxyproline <=> L-1-Pyrroline-3-hydroxy-5-carboxylate. Hydroxyproline + NADP+ <=> L-1-Pyrroline-3-hydroxy-5-carboxylate + NADPH + H+ (R03293, EC 1.5.1.2). Catalysed by pyrroline-5-carboxylate reductase: BVL33_04820.
* alpha-D-Ribose 1-phosphate <=> D-Ribose 5-phosphate (R01057, EC 5.4.2.2). Catalysed by phosphomannomutase / phosphoglucomutase: BVL33_06265.
* UMP <=> UTP. UTP + H2O <=> UMP + Diphosphate (R00662, EC 3.6.1.9, 3.6.1.-). Catalysed by nucleoside triphosphate diphosphatase: BVL33_04665; nucleoside triphosphate pyrophosphatase: BVL33_14020.
* UMP <=> Uridine. UMP + H2O <=> Uridine + Orthophosphate (R00963, EC 3.1.3.5). Catalysed by 5'-nucleotidase: BVL33_13825, BVL33_14530; 5'/3'-nucleotidase: BVL33_07650.
* UMP <=> Uracil. UMP + Diphosphate <=> Uracil + 5-Phospho-alpha-D-ribose 1-diphosphate (R00966, EC 2.4.2.9). Catalysed by uracil phosphoribosyltransferase: BVL33_05345.
* Thiamin diphosphate <=> Thiamin triphosphate. Thiamin diphosphate + ADP <=> Thiamin triphosphate + AMP (R11319, EC 2.7.4.3). Catalysed by adenylate kinase: BVL33_12815.
* Menaquinone <=> Menaquinol. Menaquinone + H+ + NADH <=> Menaquinol + NAD+ (R02964, EC 1.6.5.2). Catalysed by NAD(P)H dehydrogenase (quinone): BVL33_09600; NAD(P)H dehydrogenase (quinone): BVL33_00220, BVL33_03665, BVL33_05875, BVL33_13705.
* 2-Polyprenyl-6-methoxyphenol <=> 2-Polyprenyl-6-methoxy-1,4-benzoquinone. 2-Polyprenyl-6-methoxyphenol + Oxygen <=> 2-Polyprenyl-6-methoxy-1,4-benzoquinone + H2O (R08773, EC 1.14.13.-). Catalysed by 2-octaprenyl-6-methoxyphenol hydroxylase: BVL33_12670.
* 2-Polyprenyl-6-methoxy-1,4-benzoquinone <=> 2-Polyprenyl-3-methyl-6-methoxy-1,4-benzoquinone. 2-Polyprenyl-6-methoxy-1,4-benzoquinone + S-Adenosyl-L-methionine <=> 2-Polyprenyl-3-methyl-6-methoxy-1,4-benzoquinone + S-Adenosyl-L-homocysteine (R08774). Catalysed by demethylmenaquinone methyltransferase / 2-methoxy-6-polyprenyl-1,4-benzoquinol methylase: BVL33_15665.
* 2-Polyprenyl-3-methyl-6-methoxy-1,4-benzoquinone <=> 2-Polyprenyl-3-methyl-5-hydroxy-6-methoxy-1,4-benzoquinone. 2-Polyprenyl-3-methyl-6-methoxy-1,4-benzoquinone + Reduced acceptor + Oxygen <=> 2-Polyprenyl-3-methyl-5-hydroxy-6-methoxy-1,4-benzoquinone + Acceptor + H2O (R08775, EC 1.14.13.-). Catalysed by 3-demethoxyubiquinol 3-hydroxylase: BVL33_10920.
* Links Ubiquinol and Ubiquinone. 2 Ubiquinol + Oxygen + 4 H+ <=> 2 Ubiquinone + 2 H2O + 4 H+ (R11325, EC 7.1.1.7). Catalysed by cytochrome bd ubiquinol oxidase subunit II: BVL33_13095.
* meso-2,6-Diaminoheptanedioate <=> UDP-N-acetylmuramoyl-L-alanyl-gamma-D-glutamyl-meso-2,6-diaminopimelate. ATP + UDP-N-acetylmuramoyl-L-alanyl-D-glutamate + meso-2,6-Diaminoheptanedioate <=> ADP + Orthophosphate + UDP-N-acetylmuramoyl-L-alanyl-gamma-D-glutamyl-meso-2,6-diaminopimelate (R02788, EC 6.3.2.13). Catalysed by UDP-N-acetylmuramoyl-L-alanyl-D-glutamate--2,6-diaminopimelate ligase: BVL33_02785.
* UDP-N-acetylmuramoyl-L-alanyl-gamma-D-glutamyl-meso-2,6-diaminopimelate <=> UDP-N-acetylmuramoyl-L-alanyl-D-glutamyl-6-carboxy-L-lysyl-D-alanyl-D-alanine. ATP + UDP-N-acetylmuramoyl-L-alanyl-gamma-D-glutamyl-meso-2,6-diaminopimelate + D-Alanyl-D-alanine <=> ADP + Orthophosphate + UDP-N-acetylmuramoyl-L-alanyl-D-glutamyl-6-carboxy-L-lysyl-D-alanyl-D-alanine (R04617, EC 6.3.2.10). Catalysed by UDP-N-acetylmuramoyl-tripeptide--D-alanyl-D-alanine ligase: BVL33_02790.
* UDP-N-acetylmuramoyl-L-alanyl-D-glutamyl-6-carboxy-L-lysyl-D-alanyl-D-alanine <=> Undecaprenyl-diphospho-N-acetylmuramoyl-L-alanyl-D-glutamyl-meso-2,6-diaminopimeloyl-D-alanyl-D-alanine. UDP-N-acetylmuramoyl-L-alanyl-D-glutamyl-6-carboxy-L-lysyl-D-alanyl-D-alanine + di-trans,poly-cis-Undecaprenyl phosphate <=> UMP + Undecaprenyl-diphospho-N-acetylmuramoyl-L-alanyl-D-glutamyl-meso-2,6-diaminopimeloyl-D-alanyl-D-alanine (R05630, EC 2.7.8.13). Catalysed by phospho-N-acetylmuramoyl-pentapeptide-transferase: BVL33_02795.
* Undecaprenyl-diphospho-N-acetylmuramoyl-L-alanyl-D-glutamyl-meso-2,6-diaminopimeloyl-D-alanyl-D-alanine <=> Undecaprenyl-diphospho-N-acetylmuramoyl-(N-acetylglucosamine)-L-alanyl-D-glutamyl-meso-2,6-diaminopimeloyl-D-alanyl-D-alanine. Undecaprenyl-diphospho-N-acetylmuramoyl-L-alanyl-D-glutamyl-meso-2,6-diaminopimeloyl-D-alanyl-D-alanine + UDP-N-acetyl-alpha-D-glucosamine <=> Undecaprenyl-diphospho-N-acetylmuramoyl-(N-acetylglucosamine)-L-alanyl-D-glutamyl-meso-2,6-diaminopimeloyl-D-alanyl-D-alanine + UDP (R05032, EC 2.4.1.227). Catalysed by UDP-N-acetylglucosamine--N-acetylmuramyl-(pentapeptide) pyrophosphoryl-undecaprenol N-acetylglucosamine transferase: BVL33_02135.

Name of this pathway: Metabolic pathways - Acinetobacter junii
KEGG pathway ajn01100
